Riboflavin metabolism in an organism or community that the file does not name
Subsystem of XR_LR (itsamit/BovineGut), a genome-scale metabolic model of an organism or community that the file does not name. It holds 12 reactions and 7 genes.
The model file names no subsystems; reactions are grouped by the subsystem or pathway that their identifiers have in BiGG, VMH, KEGG or MetaCyc, so a group may be only a fragment of its pathway.

- ATP + Riboflavin ⇌ FMN + ADP + H+ in the c0lr. ATP:riboflavin 5'-phosphotransferase (EC 2.7.1.26), encoded by (fig|6666666.1104740.peg.1143) and (fig|6666666.1104740.peg.1143).
- ATP + FMN → FAD + PPi in the c0lr. ATP:FMN adenylyltransferase (EC 2.7.7.2), encoded by (fig|6666666.1104740.peg.1143) and (fig|6666666.1104740.peg.1143).
- D-Ribulose5-phosphate → Formate + 3-4-dihydroxy-2-butanone4-phosphate + H+ in the c0pr. D ribulose 5 phosphate formate lyase L 3 4 dihydroxybutan 2 one 4 phosphate forming (EC 4.1.99.12), encoded by fig|6666666.670881.peg.2013 and fig|6666666.670881.peg.2013.
- 4--1-D-Ribitylamino-5-aminouracil + 3-4-dihydroxy-2-butanone4-phosphate ⇌ 6-7-Dimethyl-8--1-D-ribityllumazine + 2 H2O + Phosphate + H+ in the c0pr. 5 amino 6 D ribitylaminouracil butanedionetransferase (EC 2.5.1.78), encoded by fig|6666666.670881.peg.198.
- H+ + 2 6-7-Dimethyl-8--1-D-ribityllumazine → Riboflavin + 4--1-D-Ribitylamino-5-aminouracil in the c0pr. 6 7 Dimethyl 8 1 D ribityllumazine 6 7 dimethyl 8 1 D ribityllumazine 2 3 butanediyltransferase (EC 2.5.1.9), encoded by fig|6666666.670881.peg.1441.
- ATP + Riboflavin ⇌ FMN + ADP + H+ in the c0pr. ATP:riboflavin 5'-phosphotransferase (EC 2.7.1.26), encoded by fig|6666666.670881.peg.2735 and fig|6666666.670881.peg.2735.
- ATP + FMN → PPi + FAD in the c0pr. ATP:FMN adenylyltransferase (EC 2.7.7.2), encoded by fig|6666666.670881.peg.2735 and fig|6666666.670881.peg.2735.
- 3 H2O + GTP → 2,5-Diamino-6-(5'-phosphoribosylamino)-4-pyrimidineone + PPi + Formate + 3 H+ in the c0pr. GTP 7 8 8 9 dihydrolase diphosphate forming (EC 3.5.4.25), encoded by fig|6666666.670881.peg.2013.
- H2O + H+ + 2,5-Diamino-6-(5'-phosphoribosylamino)-4-pyrimidineone → 5-Amino-6--5-phosphoribosylaminouracil + NH3 in the c0pr. 2 5 Diamino 6 hydroxy 4 5 phosphoribosylamino pyrimidine 2 aminohydrolase (EC 3.5.4.26), encoded by (fig|6666666.670881.peg.2509 and fig|6666666.670881.peg.2509) or fig|6666666.670881.peg.1638.
- 5-Amino-6--5-phosphoribitylaminouracil + NADP ⇌ NADPH + H+ + 5-Amino-6--5-phosphoribosylaminouracil in the c0pr. 5-amino-6-(5-phosphoribitylamino)uracil:NADP+ 1'-oxidoreductase (EC 1.1.1.193), encoded by fig|6666666.670881.peg.2509 or fig|6666666.670881.peg.2509.
- H2O + 5-Amino-6--5-phosphoribitylaminouracil → Phosphate + 4--1-D-Ribitylamino-5-aminouracil in the c0pr. pyrimidine phosphatase (EC 3.1.3.-, 3.1.3.104), encoded by unknown gene.
- O2 + FMNH2 → H2O + D-Erythrose4-phosphate + Dimethylbenzimidazole in the c0pr. R09083 (EC 1.13.11.79, 1.14.99.40), no gene assigned.

Genes: fig|6666666.1104740.peg.1143, fig|6666666.670881.peg.2013, fig|6666666.670881.peg.2735, fig|6666666.670881.peg.198, fig|6666666.670881.peg.1441, fig|6666666.670881.peg.2509, fig|6666666.670881.peg.1638